Glycerophospholipid metabolism in Pediococcus acidilactici DSM 20284
Subsystem of AGORA 1.03 Pediococcus acidilactici DSM 20284, a genome-scale metabolic model of Pediococcus acidilactici DSM 20284. It holds 98 reactions and 16 genes.

- 3-Hydroxypropanal + proton + Nicotinamide adenine dinucleotide - reduced ⇌ Propane-1,3-diol + Nicotinamide adenine dinucleotide in the cytosol. 1,3-propanediol dehydrogenase, reversible, encoded by 862514.3.peg.62.
- 14-methyl-hexa-decanoyl-ACP + Coenzyme A ⇌ acyl carrier protein + fa12coa,Anteiso-C17:0 CoA Anteisoheptadecanoyl-CoA in the cytosol. 14-methyl-hexa-decanoyl-ACP[acyl-carrier-protein] transferase, encoded by 862514.3.peg.241.
- 2-methylbutanoyl-CoA(4-) + acyl carrier protein ⇌ 2-methylbutanoyl-ACP,2-methylbutyryl-ACP + Coenzyme A in the cytosol. 2-methylbutanoyl-CoA[acyl-carrier-protein] transferase, encoded by 862514.3.peg.241.
- 12-methyl-tetra-decanoyl-ACP + Coenzyme A ⇌ acyl carrier protein + fa4coa,Anteiso-C15:0 CoA Anteisopentadecanoyl-CoA in the cytosol. 12-methyl-tetra-decanoyl-ACP[acyl-carrier-protein] transferase, encoded by 862514.3.peg.241.
- acyl carrier protein + isobutyryl-CoA(4-) ⇌ 2-methylpropionyl-ACP,isobutyryl-ACP + Coenzyme A in the cytosol. 2-methylpropionyl-CoA[acyl-carrier-protein] transferase, encoded by 862514.3.peg.241.
- 14-methyl-pentadecanoyl-ACP + Coenzyme A ⇌ acyl carrier protein + fa6coa,Iso-C16:0 CoA Isohexadecanoyl-CoA in the cytosol. 14-methyl-pentadecanoyl-ACP[acyl-carrier-protein] transferase, encoded by 862514.3.peg.241.
- 15-methyl-hexa-decanoyl-ACP + Coenzyme A ⇌ acyl carrier protein + fa11coa, Iso-C17:0 CoA Isoheptadecanoyl-CoA in the cytosol. 15-methyl-hexa-decanoyl-ACP[acyl-carrier-protein] transferase, encoded by 862514.3.peg.241.
- 13-methyl-tetra-decanoyl-ACP + Coenzyme A ⇌ acyl carrier protein + fa3coa,Iso-C15:0 CoA Isopentadecanoyl-CoA in the cytosol. 13-methyl-tetra-decanoyl-ACP[acyl-carrier-protein] transferase, encoded by 862514.3.peg.241.
- 12-methyl-tridecanoyl-ACP + Coenzyme A ⇌ acyl carrier protein + fa1coa,Iso-C14:0 CoA Isotetradecanoyl-CoA in the cytosol. 12-methyl-tridecanoyl-ACP[acyl-carrier-protein] transferase, encoded by 862514.3.peg.241.
- acyl carrier protein + Isovaleryl-CoA ⇌ 3-methylbutanoyl-ACP,isovaleryl-ACP + Coenzyme A in the cytosol. 3-methylbutanoyl-CoA[acyl-carrier-protein] transferase, encoded by 862514.3.peg.241.
- Coenzyme A + Palmitoyl-ACP (n-C16:0ACP) ⇌ acyl carrier protein + Palmitoyl-CoA (n-C16:0CoA) in the cytosol. hexadecanoyl-ACP[acyl-carrier-protein] transferase, encoded by 862514.3.peg.241.
- Coenzyme A + Octadecanoyl-ACP (n-C18:0ACP) ⇌ acyl carrier protein + Stearoyl-CoA (n-C18:0CoA) in the cytosol. stearyl-ACP[acyl-carrier-protein] transferase, encoded by 862514.3.peg.241.
- Coenzyme A + Myristoyl-ACP (n-C14:0ACP) ⇌ acyl carrier protein + Tetradecanoyl-CoA (n-C14:0CoA) in the cytosol. tetradecanoyl-ACP[acyl-carrier-protein] transferase, encoded by 862514.3.peg.241.
- 1-tetradecanoyl-sn-glycerol 3-phosphate + Tetradecanoyl-CoA (n-C14:0CoA) → Coenzyme A + 1,2-ditetradecanoyl-sn-glycerol 3-phosphate in the cytosol. myristoyl-1-acylglycerol-3-phosphate O-acyltransferase, encoded by 862514.3.peg.308.
- CTP + proton + 1,2-ditetradecanoyl-sn-glycerol 3-phosphate → CDP-1,2-ditetradecanoylglycerol + Diphosphate in the cytosol. CDP-diacylglycerol synthetase (n-C14:0) (EC 2.7.7.41), encoded by 862514.3.peg.317.
- CDP-1,2-ditetradecanoylglycerol + Glycerol 3-phosphate → CMP + proton + Phosphatidylglycerophosphate (ditetradecanoyl, n-C14:0) in the cytosol. Phosphatidylglycerol synthase (n-C14:0), encoded by 862514.3.peg.704.
- 1-octadecanoyl-sn-glycerol 3-phosphate + Stearoyl-CoA (n-C18:0CoA) → Coenzyme A + 1,2-dioctadecanoyl-sn-glycerol 3-phosphate in the cytosol. stearoyl-1-acylglycerol-3-phosphate O-acyltransferase, encoded by 862514.3.peg.308.
- CTP + proton + 1,2-dioctadecanoyl-sn-glycerol 3-phosphate → CDP-1,2-dioctadecanoylglycerol + Diphosphate in the cytosol. CDP-diacylglycerol synthetase (n-C18:0) (EC 2.7.7.41), encoded by 862514.3.peg.317.
- CDP-1,2-dioctadecanoylglycerol + Glycerol 3-phosphate → CMP + proton + Phosphatidylglycerophosphate (dioctadecanoyl, n-C18:0) in the cytosol. Phosphatidylglycerol synthase (n-C18:0) (EC 2.7.8.5), encoded by 862514.3.peg.704.
- 1-hexadecanoyl-sn-glycerol 3-phosphate + Palmitoyl-CoA (n-C16:0CoA) → Coenzyme A + 1,2-dihexadecanoyl-sn-glycerol 3-phosphate in the cytosol. palmitoyl-1-acylglycerol-3-phosphate O-acyltransferase, encoded by 862514.3.peg.308.
- CTP + proton + 1,2-dihexadecanoyl-sn-glycerol 3-phosphate → CDP-1,2-dihexadecanoylglycerol + Diphosphate in the cytosol. CDP-diacylglycerol synthetase (n-C16:0) (EC 2.7.7.41), encoded by 862514.3.peg.317.
- CDP-1,2-dihexadecanoylglycerol + Glycerol 3-phosphate → CMP + proton + Phosphatidylglycerophosphate (dihexadecanoyl, n-C16:0) in the cytosol. Phosphatidylglycerol synthase (n-C16:0) (EC 2.7.8.5), encoded by 862514.3.peg.704.
- 1-isotetradecanoyl-sn-glycerol 3-phosphate (12-methyl-tridecanoyl, iso-C14) + fa1coa,Iso-C14:0 CoA Isotetradecanoyl-CoA → Coenzyme A + proton + 1,2-diisotetradecanoyl-sn-glycerol 3-phosphate (12-methyl-tridecanoyl, iso-C14) in the cytosol. isotetradecanoyl-1-acylglycerol-3-phosphate O-acyltransferase, encoded by 862514.3.peg.308.
- CTP + proton + 1,2-diisotetradecanoyl-sn-glycerol 3-phosphate (12-methyl-tridecanoyl, iso-C14) → CDP-1,2-diisotetradecanoylglycerol (12-methyl-tridecanoyl, iso-C14) + Diphosphate in the cytosol. isotetradecanoyl-phosphatidate cytidylyltransferase, encoded by 862514.3.peg.317.
- CDP-1,2-diisotetradecanoylglycerol (12-methyl-tridecanoyl, iso-C14) + Glycerol 3-phosphate → CMP + proton + Phosphatidylglycerophosphate (12-methyltridecanoyl, iso-C14) in the cytosol. isotetradecanoyl-CDPdiacylglycerolsn-glycerol-3-phosphate 3-phosphatidyltransferase, encoded by 862514.3.peg.704.
- Glycerol 3-phosphate + proton + fa1coa,Iso-C14:0 CoA Isotetradecanoyl-CoA → 1-isotetradecanoyl-sn-glycerol 3-phosphate (12-methyl-tridecanoyl, iso-C14) + Coenzyme A in the cytosol. isotetradecanoyl-glycerol-3-phosphate O-acyltransferase, encoded by 862514.3.peg.222 and 862514.3.peg.410.
- 1-isopentadecanoyl-sn-glycerol 3-phosphate (13-methyl-tetradecanoyl, iso-C15) + fa3coa,Iso-C15:0 CoA Isopentadecanoyl-CoA → Coenzyme A + proton + 1,2-diisopentadecanoyl-sn-glycerol 3-phosphate (13-methyl-tetradecanoyl, iso-C15) in the cytosol. isopentadecanoyl-1-acylglycerol-3-phosphate O-acyltransferase, encoded by 862514.3.peg.308.
- CTP + proton + 1,2-diisopentadecanoyl-sn-glycerol 3-phosphate (13-methyl-tetradecanoyl, iso-C15) → CDP-1,2-diisopentadecanoylglycerol (13-methyl-tetradecanoyl, iso-C15) + Diphosphate in the cytosol. isopentadecanoyl-phosphatidate cytidylyltransferase, encoded by 862514.3.peg.317.
- CDP-1,2-diisopentadecanoylglycerol (13-methyl-tetradecanoyl, iso-C15) + Glycerol 3-phosphate → CMP + proton + Phosphatidylglycerophosphate (13-methyltetradecanoyl, iso-C15) in the cytosol. isopentadecanoyl-CDPdiacylglycerolsn-glycerol-3-phosphate 3-phosphatidyltransferase, encoded by 862514.3.peg.704.
- Glycerol 3-phosphate + proton + fa3coa,Iso-C15:0 CoA Isopentadecanoyl-CoA → 1-isopentadecanoyl-sn-glycerol 3-phosphate (13-methyl-tetradecanoyl, iso-C15) + Coenzyme A in the cytosol. isopentadecanoyl-glycerol-3-phosphate O-acyltransferase, encoded by 862514.3.peg.222 and 862514.3.peg.410.
- 1-isoheptadecanoyl-sn-glycerol 3-phosphate (15-methyl-hexadecanoyl, iso-C17) + fa11coa, Iso-C17:0 CoA Isoheptadecanoyl-CoA → Coenzyme A + 1,2-diisoheptadecanoyl-sn-glycerol 3-phosphate (15-methyl-hexadecanoyl, iso-C17) in the cytosol. isoheptadecanoyl-1-acylglycerol-3-phosphate O-acyltransferase, encoded by 862514.3.peg.308.
- CTP + proton + 1,2-diisoheptadecanoyl-sn-glycerol 3-phosphate (15-methyl-hexadecanoyl, iso-C17) → CDP-1,2-diisoheptadecanoylglycerol (15-methyl-hexadecanoyl, iso-C17) + Diphosphate in the cytosol. isoheptadecanoyl-phosphatidate cytidylyltransferase, encoded by 862514.3.peg.317.
- CDP-1,2-diisoheptadecanoylglycerol (15-methyl-hexadecanoyl, iso-C17) + Glycerol 3-phosphate → CMP + proton + Phosphatidylglycerophosphate (15-methyl-hexadecanoyl, iso-C17) in the cytosol. isoheptadecanoyl-CDPdiacylglycerolsn-glycerol-3-phosphate 3-phosphatidyltransferase, encoded by 862514.3.peg.704.
- Glycerol 3-phosphate + fa11coa, Iso-C17:0 CoA Isoheptadecanoyl-CoA → 1-isoheptadecanoyl-sn-glycerol 3-phosphate (15-methyl-hexadecanoyl, iso-C17) + Coenzyme A in the cytosol. isoheptadecanoyl-glycerol-3-phosphate O-acyltransferase, encoded by 862514.3.peg.222 and 862514.3.peg.410.
- 1-isohexadecanoyl-sn-glycerol 3-phosphate (14-methyl-pentadecanoyl, iso-C16) + fa6coa,Iso-C16:0 CoA Isohexadecanoyl-CoA → Coenzyme A + proton + 1,2-diisohexadecanoyl-sn-glycerol 3-phosphate (14-methyl-pentadecanoyl, iso-C16) in the cytosol. isohexadecanoyl-1-acylglycerol-3-phosphate O-acyltransferase, encoded by 862514.3.peg.308.
- CTP + proton + 1,2-diisohexadecanoyl-sn-glycerol 3-phosphate (14-methyl-pentadecanoyl, iso-C16) → CDP-1,2-diisohexadecanoylglycerol (14-methyl-pentadecanoyl, iso-C16) + Diphosphate in the cytosol. isohexadecanoyl-phosphatidate cytidylyltransferase, encoded by 862514.3.peg.317.
- CDP-1,2-diisohexadecanoylglycerol (14-methyl-pentadecanoyl, iso-C16) + Glycerol 3-phosphate → CMP + proton + Phosphatidylglycerophosphate (14-methylpentadecanoyl, iso-C16) in the cytosol. isohexadecanoyl-CDPdiacylglycerolsn-glycerol-3-phosphate 3-phosphatidyltransferase, encoded by 862514.3.peg.704.
- Glycerol 3-phosphate + proton + fa6coa,Iso-C16:0 CoA Isohexadecanoyl-CoA → 1-isohexadecanoyl-sn-glycerol 3-phosphate (14-methyl-pentadecanoyl, iso-C16) + Coenzyme A in the cytosol. isohexadecanoyl-glycerol-3-phosphate O-acyltransferase, encoded by 862514.3.peg.222 and 862514.3.peg.410.
- 1-anteisopentadecanoyl-sn-glycerol 3-phosphate (12-methyl-tetradecanoyl, anteiso-C15) + fa4coa,Anteiso-C15:0 CoA Anteisopentadecanoyl-CoA → Coenzyme A + proton + 1,2-dianteisopentadecanoyl-sn-glycerol 3-phosphate (12-methyl-tetradecanoyl, anteiso-C15) in the cytosol. anteisopentadecanoyl-1-acylglycerol-3-phosphate O-acyltransferase, encoded by 862514.3.peg.308.
- CTP + proton + 1,2-dianteisopentadecanoyl-sn-glycerol 3-phosphate (12-methyl-tetradecanoyl, anteiso-C15) → CDP-1,2-dianteisopentadecanoylglycerol (12-methyl-tetradecanoyl, anteiso-C15) + Diphosphate in the cytosol. anteisopentadecanoyl-phosphatidate cytidylyltransferase, encoded by 862514.3.peg.317.
- CDP-1,2-dianteisopentadecanoylglycerol (12-methyl-tetradecanoyl, anteiso-C15) + Glycerol 3-phosphate → CMP + proton + Phosphatidylglycerophosphate (12-methyl-tetradecanoyl, anteiso-C15) in the cytosol. anteisopentadecanoyl-CDPdiacylglycerolsn-glycerol-3-phosphate 3-phosphatidyltransferase, encoded by 862514.3.peg.704.
- fa4coa,Anteiso-C15:0 CoA Anteisopentadecanoyl-CoA + Glycerol 3-phosphate + proton → 1-anteisopentadecanoyl-sn-glycerol 3-phosphate (12-methyl-tetradecanoyl, anteiso-C15) + Coenzyme A in the cytosol. anteisopentadecanoyl-glycerol-3-phosphate O-acyltransferase, encoded by 862514.3.peg.222 and 862514.3.peg.410.
- 1-anteisoheptadecanoyl-sn-glycerol 3-phosphate (14-methyl-hexadecanoyl, anteiso-C17) + fa12coa,Anteiso-C17:0 CoA Anteisoheptadecanoyl-CoA → Coenzyme A + 1,2-dianteisoheptadecanoyl-sn-glycerol 3-phosphate (14-methyl-hexadecanoyl, anteiso-C17) in the cytosol. anteisoheptadecanoyl-1-acylglycerol-3-phosphate O-acyltransferase, encoded by 862514.3.peg.308.
- CTP + proton + 1,2-dianteisoheptadecanoyl-sn-glycerol 3-phosphate (14-methyl-hexadecanoyl, anteiso-C17) → CDP-1,2-dianteisoheptadecanoylglycerol (14-methyl-hexadecanoyl, anteiso-C17) + Diphosphate in the cytosol. anteisoheptadecanoyl-phosphatidate cytidylyltransferase, encoded by 862514.3.peg.317.
- CDP-1,2-dianteisoheptadecanoylglycerol (14-methyl-hexadecanoyl, anteiso-C17) + Glycerol 3-phosphate → CMP + proton + Phosphatidylglycerophosphate (14-methyl-hexadecanoyl, anteiso-C17) in the cytosol. anteisoheptadecanoyl-CDPdiacylglycerolsn-glycerol-3-phosphate 3-phosphatidyltransferase, encoded by 862514.3.peg.704.
- fa12coa,Anteiso-C17:0 CoA Anteisoheptadecanoyl-CoA + Glycerol 3-phosphate → 1-anteisoheptadecanoyl-sn-glycerol 3-phosphate (14-methyl-hexadecanoyl, anteiso-C17) + Coenzyme A in the cytosol. anteisoheptadecanoyl-glycerol-3-phosphate O-acyltransferase, encoded by 862514.3.peg.222 and 862514.3.peg.410.
- 2 Phosphatidylglycerol (ditetradecanoyl, n-C14:0) ⇌ cardiolipin (tetratetradecanoyl, n-C14:0) + Glycerol in the cytosol. myristoyl-cardiolipin synthase, encoded by 862514.3.peg.1288 or 862514.3.peg.709.
- 2 Phosphatidylglycerol (dihexadecanoyl, n-C16:0) ⇌ cardiolipin (tetrahexadecanoyl, n-C16:0) + Glycerol in the cytosol. palmitoyl-cardiolipin synthase, encoded by 862514.3.peg.1288 or 862514.3.peg.709.
- 2 Phosphatidylglycerol (dioctadecanoyl, n-C18:0) ⇌ cardiolipin (tetraoctadecanoyl, n-C18:0) + Glycerol in the cytosol. stearoyl-cardiolipin synthase, encoded by 862514.3.peg.1288 or 862514.3.peg.709.
- 2 Phosphatidylglycerol (12-methyl-tetradecanoyl, anteiso-C15) ⇌ cardiolipin (12-methyl-tetradecanoyl, anteiso-C15) + Glycerol in the cytosol. anteisopentadecanoyl-cardiolipin synthase, encoded by 862514.3.peg.1288 or 862514.3.peg.709.
- 2 Phosphatidylglycerol (14-methyl-hexadecanoyl, anteiso-C17) ⇌ cardiolipin (14-methyl-hexadecanoyl, anteiso-C17) + Glycerol in the cytosol. anteisoheptadecanoyl-cardiolipin synthase, encoded by 862514.3.peg.1288 or 862514.3.peg.709.
- 2 Phosphatidylglycerol (12-methyltridecanoyl, iso-C14) ⇌ cardiolipin (12-methyl-tridecanoyl, iso-C14) + Glycerol in the cytosol. isotetradecanoyl-cardiolipin synthase, encoded by 862514.3.peg.1288 or 862514.3.peg.709.
- 2 Phosphatidylglycerol (13-methyltetradecanoyl, iso-C15) ⇌ cardiolipin (13-methyl-tetradecanoyl, iso-C15) + Glycerol in the cytosol. isopentadecanoyl-cardiolipin synthase, encoded by 862514.3.peg.1288 or 862514.3.peg.709.
- 2 Phosphatidylglycerol (14-methylpentadecanoyl, iso-C16) ⇌ cardiolipin (14-methyl-pentadecanoyl, iso-C16) + Glycerol in the cytosol. isohexadecanoyl-cardiolipin synthase, encoded by 862514.3.peg.1288 or 862514.3.peg.709.
- 2 Phosphatidylglycerol (15-methyl-hexadecanoyl, iso-C17) ⇌ cardiolipin (15-methyl-hexadecanoyl, iso-C17) + Glycerol in the cytosol. isoheptadecanoyl-cardiolipin synthase, encoded by 862514.3.peg.1288 or 862514.3.peg.709.
- ATP + Glycerol → ADP + Glycerol 3-phosphate + proton in the cytosol. Glycerol Kinase (EC 2.7.1.30), encoded by 862514.3.peg.1049.
- Dodecanoyl-ACP (n-C12:0ACP) + Glycerol 3-phosphate → 1-acyl-sn-glycerol 3-phosphate(2-) + acyl carrier protein in the cytosol. glycerol-3-phosphate acyltransferase (C12:0) (EC 2.3.1.15), encoded by 862514.3.peg.222 and 862514.3.peg.410.
- 1-acyl-sn-glycerol 3-phosphate(2-) + Dodecanoyl-ACP (n-C12:0ACP) → acyl carrier protein + 1,2-didodecanoyl-sn-glycerol 3-phosphate in the cytosol. 1-tetradecanoyl-sn-glycerol 3-phosphate O-acyltransferase (n-C12:0) (EC 2.3.1.51), encoded by 862514.3.peg.308.
- CTP + proton + 1,2-didodecanoyl-sn-glycerol 3-phosphate → CDP-1,2-didodecanoylglycerol + Diphosphate in the cytosol. CDP-diacylglycerol synthetase (n-C12:0) (EC 2.7.7.41), encoded by 862514.3.peg.317.
- CDP-1,2-didodecanoylglycerol + Glycerol 3-phosphate → CMP + proton + Phosphatidylglycerophosphate (didodecanoyl, n-C12:0) in the cytosol. Phosphatidylglycerol synthase (n-C12:0) (EC 2.7.8.5), encoded by 862514.3.peg.704.
- Glycerol 3-phosphate + Myristoyl-ACP (n-C14:0ACP) → 1-tetradecanoyl-sn-glycerol 3-phosphate + acyl carrier protein in the cytosol. glycerol-3-phosphate acyltransferase (C14:0) (EC 2.3.1.15), encoded by 862514.3.peg.222 and 862514.3.peg.410.
- 1-tetradecanoyl-sn-glycerol 3-phosphate + Myristoyl-ACP (n-C14:0ACP) → acyl carrier protein + 1,2-ditetradecanoyl-sn-glycerol 3-phosphate in the cytosol. 1-tetradecanoyl-sn-glycerol 3-phosphate O-acyltransferase (n-C14:0) (EC 2.3.1.51), encoded by 862514.3.peg.308.
- Glycerol 3-phosphate + cis-tetradec-7-enoyl-[acyl-carrier protein] (n-C14:1) → 1-tetradec-7-enoyl-sn-glycerol 3-phosphate + acyl carrier protein in the cytosol. glycerol-3-phosphate acyltransferase (C14:1) (EC 2.3.1.15), encoded by 862514.3.peg.222 and 862514.3.peg.410.
- 1-tetradec-7-enoyl-sn-glycerol 3-phosphate + cis-tetradec-7-enoyl-[acyl-carrier protein] (n-C14:1) → acyl carrier protein + 1,2-ditetradec-7-enoyl-sn-glycerol 3-phosphate in the cytosol. 1-tetradec-7-enoyl-sn-glycerol 3-phosphate O-acyltransferase (n-C14:1) (EC 2.3.1.51), encoded by 862514.3.peg.308.
- CTP + proton + 1,2-ditetradec-7-enoyl-sn-glycerol 3-phosphate → CDP-1,2-ditetradec-7-enoylglycerol + Diphosphate in the cytosol. CDP-diacylglycerol synthetase (n-C14:1) (EC 2.7.7.41), encoded by 862514.3.peg.317.
- CDP-1,2-ditetradec-7-enoylglycerol + Glycerol 3-phosphate → CMP + proton + Phosphatidylglycerophosphate (ditetradec-7-enoyl, n-C14:1) in the cytosol. Phosphatidylglycerol synthase (n-C14:1), encoded by 862514.3.peg.704.
- Glycerol 3-phosphate + Palmitoyl-ACP (n-C16:0ACP) → 1-hexadecanoyl-sn-glycerol 3-phosphate + acyl carrier protein in the cytosol. glycerol-3-phosphate acyltransferase (C16:0) (EC 2.3.1.15), encoded by 862514.3.peg.222 and 862514.3.peg.410.
- 1-hexadecanoyl-sn-glycerol 3-phosphate + Palmitoyl-ACP (n-C16:0ACP) → acyl carrier protein + 1,2-dihexadecanoyl-sn-glycerol 3-phosphate in the cytosol. 1-hexadecanoyl-sn-glycerol 3-phosphate O-acyltransferase (n-C16:0) (EC 2.3.1.51), encoded by 862514.3.peg.308.
- Glycerol 3-phosphate + cis-hexadec-9-enoyl-[acyl-carrier protein] (n-C16:1) → 1-hexadec-9-enoyl-sn-glycerol 3-phosphate + acyl carrier protein in the cytosol. glycerol-3-phosphate acyltransferase (C16:1) (EC 2.3.1.15), encoded by 862514.3.peg.222 and 862514.3.peg.410.
- 1-hexadec-9-enoyl-sn-glycerol 3-phosphate + cis-hexadec-9-enoyl-[acyl-carrier protein] (n-C16:1) → acyl carrier protein + 1,2-dihexadec-9-enoyl-sn-glycerol 3-phosphate in the cytosol. 1-hexadec-7-enoyl-sn-glycerol 3-phosphate O-acyltransferase (n-C16:1) (EC 2.3.1.51), encoded by 862514.3.peg.308.
- CTP + proton + 1,2-dihexadec-9-enoyl-sn-glycerol 3-phosphate → CDP-1,2-dihexadec-9-enoylglycerol + Diphosphate in the cytosol. CDP-diacylglycerol synthetase (n-C16:1) (EC 2.7.7.41), encoded by 862514.3.peg.317.
- CDP-1,2-dihexadec-9-enoylglycerol + Glycerol 3-phosphate → CMP + proton + Phosphatidylglycerophosphate (dihexadec-9-enoyl, n-C16:1) in the cytosol. Phosphatidylglycerol synthase (n-C16:1) (EC 2.7.8.5), encoded by 862514.3.peg.704.
- Glycerol 3-phosphate + Octadecanoyl-ACP (n-C18:0ACP) → 1-octadecanoyl-sn-glycerol 3-phosphate + acyl carrier protein in the cytosol. glycerol-3-phosphate acyltransferase (C18:0) (EC 2.3.1.15), encoded by 862514.3.peg.222 and 862514.3.peg.410.
- 1-octadecanoyl-sn-glycerol 3-phosphate + Octadecanoyl-ACP (n-C18:0ACP) → acyl carrier protein + 1,2-dioctadecanoyl-sn-glycerol 3-phosphate in the cytosol. 1-octadecanoyl-sn-glycerol 3-phosphate O-acyltransferase (n-C18:0) (EC 2.3.1.51), encoded by 862514.3.peg.308.
- Glycerol 3-phosphate + cis-octadec-11-enoyl-[acyl-carrier protein] (n-C18:1) → 1-octadec-11-enoyl-sn-glycerol 3-phosphate + acyl carrier protein in the cytosol. glycerol-3-phosphate acyltransferase (C18:1) (EC 2.3.1.15), encoded by 862514.3.peg.222 and 862514.3.peg.410.
- 1-octadec-11-enoyl-sn-glycerol 3-phosphate + cis-octadec-11-enoyl-[acyl-carrier protein] (n-C18:1) → acyl carrier protein + 1,2-dioctadec-11-enoyl-sn-glycerol 3-phosphate in the cytosol. 1-octadec-7-enoyl-sn-glycerol 3-phosphate O-acyltransferase (n-C18:1) (EC 2.3.1.51), encoded by 862514.3.peg.308.
- CTP + proton + 1,2-dioctadec-11-enoyl-sn-glycerol 3-phosphate → CDP-1,2-dioctadec-11-enoylglycerol + Diphosphate in the cytosol. CDP-diacylglycerol synthetase (n-C18:1) (EC 2.7.7.41), encoded by 862514.3.peg.317.
- CDP-1,2-dioctadec-11-enoylglycerol + Glycerol 3-phosphate → CMP + proton + Phosphatidylglycerophosphate (dioctadec-11-enoyl, n-C18:1) in the cytosol. Phosphatidylglycerol synthase (n-C18:1) (EC 2.7.8.5), encoded by 862514.3.peg.704.
- CTP + Glycerol 3-phosphate + proton → CDPglycerol + Diphosphate in the cytosol. glycerol-3-phosphate cytidylyltransferase (EC 2.7.7.39), encoded by 862514.3.peg.799.
- Glycerol 3-phosphate + Nicotinamide adenine dinucleotide ⇌ Dihydroxyacetone phosphate + proton + Nicotinamide adenine dinucleotide - reduced in the cytosol. Glycerol-3-Phosphate Dehydrogenase (NAD) (EC 1.1.1.8, 1.1.1.94), encoded by 862514.3.peg.1666.
- Glycerol 3-phosphate + Nicotinamide adenine dinucleotide phosphate ⇌ Dihydroxyacetone phosphate + proton + Nicotinamide adenine dinucleotide phosphate - reduced in the cytosol. glycerol-3-phosphate dehydrogenase (NADP) (EC 1.1.1.94), encoded by 862514.3.peg.1666.
- Glycerol 3-phosphate + O2 → Dihydroxyacetone phosphate + Hydrogen peroxide in the cytosol. glycerol 3 phosphate oxidase (EC 1.1.3.21), encoded by 862514.3.peg.1050.
- 1,2-Diacyl-sn-glycerol (didodecanoyl, n-C12:0) + ATP → ADP + proton + 1,2-didodecanoyl-sn-glycerol 3-phosphate in the cytosol. diacylglycerol kinase (n-C12:0), encoded by 862514.3.peg.516.
- 1,2-Diacyl-sn-glycerol (ditetradecanoyl, n-C14:0) + ATP → ADP + proton + 1,2-ditetradecanoyl-sn-glycerol 3-phosphate in the cytosol. diacylglycerol kinase (n-C14:0), encoded by 862514.3.peg.516.
- 1,2-Diacyl-sn-glycerol (ditetradec-7-enoyl, n-C14:1) + ATP → ADP + proton + 1,2-ditetradec-7-enoyl-sn-glycerol 3-phosphate in the cytosol. diacylglycerol kinase (n-C14:1), encoded by 862514.3.peg.516.
- 1,2-Diacyl-sn-glycerol (dihexadecanoyl, n-C16:0) + ATP → ADP + proton + 1,2-dihexadecanoyl-sn-glycerol 3-phosphate in the cytosol. diacylglycerol kinase (n-C16:0) (EC 2.7.1.107), encoded by 862514.3.peg.516.
- 1,2-Diacyl-sn-glycerol (dihexadec-9-enoyl, n-C16:1) + ATP → ADP + proton + 1,2-dihexadec-9-enoyl-sn-glycerol 3-phosphate in the cytosol. diacylglycerol kinase (n-C16:1), encoded by 862514.3.peg.516.
- 1,2-Diacyl-sn-glycerol (dioctadecanoyl, n-C18:0) + ATP → ADP + proton + 1,2-dioctadecanoyl-sn-glycerol 3-phosphate in the cytosol. diacylglycerol kinase (n-C18:0), encoded by 862514.3.peg.516.
- 1,2-Diacyl-sn-glycerol (dioctadec-11-enoyl, n-C18:1) + ATP → ADP + proton + 1,2-dioctadec-11-enoyl-sn-glycerol 3-phosphate in the cytosol. diacylglycerol kinase (n-C18:1), encoded by 862514.3.peg.516.
- sn-Glycero-3-phosphocholine + Water → Choline + Glycerol 3-phosphate + proton in the cytosol. Glycerophosphodiester Phosphodiesterase (Glycerophosphocholine) (EC 3.1.4.2, 3.1.4.46), encoded by 862514.3.peg.1353 or 862514.3.peg.181.
- sn-Glycero-3-phosphoethanolamine + Water → Ethanolamine + Glycerol 3-phosphate + proton in the cytosol. Glycerophosphodiester phosphodiesterase (Glycerophosphoethanolamine) (EC 3.1.4.2, 3.1.4.46), encoded by 862514.3.peg.1353 or 862514.3.peg.181.
- Glycerophosphoglycerol + Water → Glycerol 3-phosphate + Glycerol + proton in the cytosol. Glycerophosphodiester phosphodiesterase (Glycerophosphoglycerol) (EC 3.1.4.46), encoded by 862514.3.peg.1353 or 862514.3.peg.181.
- 1,2-Dianteisoheptadecanoyl-sn-glycerol + ATP → ADP + proton + 1,2-dianteisoheptadecanoyl-sn-glycerol 3-phosphate (14-methyl-hexadecanoyl, anteiso-C17) in the cytosol. anteisoheptadecanoyl-Diacylglycerol kinase, encoded by 862514.3.peg.516.
- 1,2-Dianteisopentadecanoyl-sn-glycerol + ATP → ADP + proton + 1,2-dianteisopentadecanoyl-sn-glycerol 3-phosphate (12-methyl-tetradecanoyl, anteiso-C15) in the cytosol. anteisopentadecanoyl-Diacylglycerol kinase, encoded by 862514.3.peg.516.
- 1,2-Diisoheptadecanoyl-sn-glycerol + ATP → ADP + proton + 1,2-diisoheptadecanoyl-sn-glycerol 3-phosphate (15-methyl-hexadecanoyl, iso-C17) in the cytosol. isoheptadecanoyl-Diacylglycerol kinase, encoded by 862514.3.peg.516.
- 1,2-Diisohexadecanoyl-sn-glycerol + ATP → ADP + proton + 1,2-diisohexadecanoyl-sn-glycerol 3-phosphate (14-methyl-pentadecanoyl, iso-C16) in the cytosol. isohexadecanoyl-Diacylglycerol kinase, encoded by 862514.3.peg.516.
- 1,2-Diisopentadecanoyl-sn-glycerol + ATP → ADP + proton + 1,2-diisopentadecanoyl-sn-glycerol 3-phosphate (13-methyl-tetradecanoyl, iso-C15) in the cytosol. isopentadecanoyl-Diacylglycerol kinase, encoded by 862514.3.peg.516.
- 1,2-Diisotetradecanoyl-sn-glycerol + ATP → ADP + proton + 1,2-diisotetradecanoyl-sn-glycerol 3-phosphate (12-methyl-tridecanoyl, iso-C14) in the cytosol. isotetradecanoyl-Diacylglycerol kinase, encoded by 862514.3.peg.516.

Genes: 862514.3.peg.62, 862514.3.peg.241, 862514.3.peg.308, 862514.3.peg.1288, 862514.3.peg.709, 862514.3.peg.516, 862514.3.peg.317, 862514.3.peg.222, 862514.3.peg.410, 862514.3.peg.799, 862514.3.peg.1666, 862514.3.peg.1050, 862514.3.peg.1049, 862514.3.peg.1353, 862514.3.peg.181, 862514.3.peg.704